S1SBMLmodel (Benjamin-Reyes-S/MitoCore-curation-workflow): Glycine degradation
Organism: Homo sapiens
13 reactions and 9 genes.

- H + L-2-Amino-3-oxobutanoic acid → CO2 + Aminoacetone in the mitochondrion. AOBUTDsm L-2-Amino-3-oxobutanoic acid --> Aminoacetone + CO2 (EC 1.1.1.381), encoded by Non-enzymatic.
- H2O [mitochondrion] + Oxygen [mitochondrion] + Aminoacetone [mitochondrion] + 0.00376098 prot_pool pseudometabolite for unmeasured proteins [autoPACMEN] → Hydrogen peroxide [mitochondrion] + Ammonia [mitochondrion] + Methylglyoxal [mitochondrion] + arm reaction metabolite for splitting of AACTOORm_MitoCore [sMOMENT]. AACTOORm MitoCore Aminoacetone + H2O + Oxygen --> Methylglyoxal + Ammonia + Hydrogen peroxide (EC 1.4.3.4, 1.4.3.21, 1.4.3.6), encoded by AOC3.
- Methylglyoxal [mitochondrion] + Glutathione [mitochondrion] + 2.45459e-07 Pseudo-metabolite of protein ENSG00000124767 [sMOMENT] + 5.10015e-06 prot_pool pseudometabolite for unmeasured proteins [autoPACMEN] → (R)-S-Lactoylglutathione [mitochondrion] + arm reaction metabolite for splitting of LGTHLm_MitoCore forward [sMOMENT]. LGTHLm MitoCore Glutathione + Methylglyoxal -->(R)-S-Lactoylglutathione (EC 4.4.1.5), encoded by GLO1.
- H2O [mitochondrion] + (R)-S-Lactoylglutathione [mitochondrion] + 2.00591e-05 prot_pool pseudometabolite for unmeasured proteins [autoPACMEN] → H [mitochondrion] + Glutathione [mitochondrion] + (R)-Lactate [mitochondrion] + arm reaction metabolite for splitting of GLYOXm [sMOMENT]. GLYOXm (R)-S-Lactoylglutathione + H2O --> Glutathione + (R)-Lactate (EC 3.1.2.6, 3.1.2.12), encoded by HAGHL.
- Methylglyoxal [mitochondrion] + Glutathione [mitochondrion] + 2.45459e-07 Pseudo-metabolite of protein ENSG00000167699 [sMOMENT] + 8.54026e-06 prot_pool pseudometabolite for unmeasured proteins [autoPACMEN] → (R)-S-Lactoylglutathione [mitochondrion] + arm reaction metabolite for splitting of LGTHLm_MitoCore forward [sMOMENT]. LGTHLm MitoCore Glutathione + Methylglyoxal -->(R)-S-Lactoylglutathione (EC 4.4.1.5), encoded by GLOD4.
- H2O [mitochondrion] + (R)-S-Lactoylglutathione [mitochondrion] + 6.35647e-07 Pseudo-metabolite of protein ENSG00000063854 [sMOMENT] + 2.14887e-05 prot_pool pseudometabolite for unmeasured proteins [autoPACMEN] → H [mitochondrion] + Glutathione [mitochondrion] + (R)-Lactate [mitochondrion] + arm reaction metabolite for splitting of GLYOXm [sMOMENT]. GLYOXm (R)-S-Lactoylglutathione + H2O --> Glutathione + (R)-Lactate (EC 3.1.2.6, 3.1.2.12), encoded by HAGH.
- NAD [mitochondrion] + (R)-Lactate [mitochondrion] + 2.98862e-05 prot_pool pseudometabolite for unmeasured proteins [autoPACMEN] → H [mitochondrion] + NADH [mitochondrion] + Pyruvate [mitochondrion]. LDH Dm MitoCore (R)-Lactate + NAD+ --> Pyruvate + NADH + H+ (EC 1.1.1.28, 1.1.1.27), encoded by LDHD.
- H [mitochondrion] + NADH [mitochondrion] + Pyruvate [mitochondrion] + 8.46775e-05 prot_pool pseudometabolite for unmeasured proteins [autoPACMEN] → NAD [mitochondrion] + (R)-Lactate [mitochondrion]. LDH Dm MitoCore (R)-Lactate + NAD+ --> Pyruvate + NADH + H+ (EC 1.1.1.28, 1.1.1.27), encoded by LDHD.
- (R)-S-Lactoylglutathione [mitochondrion] + 2.59605e-07 Pseudo-metabolite of protein ENSG00000124767 [sMOMENT] + 5.39408e-06 prot_pool pseudometabolite for unmeasured proteins [autoPACMEN] → Methylglyoxal [mitochondrion] + Glutathione [mitochondrion] + arm reaction metabolite for splitting of LGTHLm_MitoCore [sMOMENT]. LGTHLm MitoCore Glutathione + Methylglyoxal -->(R)-S-Lactoylglutathione (EC 4.4.1.5), encoded by GLO1.
- (R)-S-Lactoylglutathione [mitochondrion] + 2.59605e-07 Pseudo-metabolite of protein ENSG00000167699 [sMOMENT] + 9.03245e-06 prot_pool pseudometabolite for unmeasured proteins [autoPACMEN] → Methylglyoxal [mitochondrion] + Glutathione [mitochondrion] + arm reaction metabolite for splitting of LGTHLm_MitoCore [sMOMENT]. LGTHLm MitoCore Glutathione + Methylglyoxal -->(R)-S-Lactoylglutathione (EC 4.4.1.5), encoded by GLOD4.
- H2O [mitochondrion] + Oxygen [mitochondrion] + Aminoacetone [mitochondrion] + 4.44444e-05 Pseudo-metabolite of protein ENSG00000069535 [sMOMENT] + 0.00261169 prot_pool pseudometabolite for unmeasured proteins [autoPACMEN] → Hydrogen peroxide [mitochondrion] + Ammonia [mitochondrion] + Methylglyoxal [mitochondrion] + arm reaction metabolite for splitting of AACTOORm_MitoCore [sMOMENT]. AACTOORm MitoCore Aminoacetone + H2O + Oxygen --> Methylglyoxal + Ammonia + Hydrogen peroxide (EC 1.4.3.4, 1.4.3.21, 1.4.3.6), encoded by MAOB.
- Acetyl-CoA [mitochondrion] + Glycine [mitochondrion] + 0.0199669 prot_pool pseudometabolite for unmeasured proteins [autoPACMEN] → CoA [mitochondrion] + L-2-Amino-3-oxobutanoic acid [mitochondrion]. GLYATm Acetyl-CoA + Glycine --> CoA + L-2-Amino-3-oxobutanoic acid (EC 2.3.1.29, 2.3.1.37), encoded by GCAT.
- CoA [mitochondrion] + L-2-Amino-3-oxobutanoic acid [mitochondrion] + 0.0450866 prot_pool pseudometabolite for unmeasured proteins [autoPACMEN] → Acetyl-CoA [mitochondrion] + Glycine [mitochondrion]. GLYATm Acetyl-CoA + Glycine --> CoA + L-2-Amino-3-oxobutanoic acid (EC 2.3.1.29, 2.3.1.37), encoded by GCAT.